Organism: Caenorhabditis elegans
Category: Metabolic

## Summary
A triglyceride (TG, triacylglycerol, TAG, or triacylglyceride) is an ester derived from glycerol and three fatty acids. Triglycerides are the main constituents of body fat in humans and other animals, as well as vegetable fat (Wikipedia). De novo biosynthesis of triglycerides is also known as the phosphatidic acid pathway. All membrane-localized enzymes are coloured dark green in the image. First, dihydroxyacetone phosphate (or glycerone phosphate) from glycolysis is used by the cytoplasmic enzyme glycerol-3-phosphate dehydrogenase [NAD(+)] to synthesize sn-glycerol 3-phosphate. Second, the mitochondrial outer membrane enzyme glycerol-3-phosphate acyltransferase esterifies an acyl-group to the sn-1 position of sn-glycerol 3-phosphate to form 1-acyl-sn-glycerol 3-phosphate (lysophosphatidic acid or LPA). The next three steps are localized to the endoplasmic reticulum membrane. The enzyme 1-acyl-sn-glycerol-3-phosphate acyltransferase converts LPA into phosphatidic acid (1,2-diacyl-sn-glycerol 3-phosphate) by esterifying an acyl-group to the sn-2 position of the glycerol backbone. Next, phosphatidate phosphatase catalyzes the conversion of phosphatidic acid into diacylglycerol. Last, the enzyme diacylglycerol O-acyltransferase synthesizes triacylglycerol from diacylglycerol and a fatty acyl-CoA.

## Proteins
Probable glycerol-3-phosphate dehydrogenase 2 (gpdh-2, P34517); O-acyltransferase (mboa-2, Q9NCE1); LiPIN (Mammalian lipodystrophy associated) homolog (lpin-1, Q9XXT5); Putative 1-acyl-sn-glycerol-3-phosphate acyltransferase acl-1 (acl-1, Q93841); Probable glycerol-3-phosphate acyltransferase, mitochondrial (acl-6, Q22949)

## Metabolites
Coenzyme A; DG(i-17:0/18:1(9Z)/0:0); Dihydroxyacetone phosphate; Glycerol 3-phosphate; Hydrogen Ion; Isoheptadecanoyl-CoA; LPA(i-17:0/0:0); NAD; NADH; Oleoyl-CoA; PA(i-17:0/18:1(9Z)); Phosphate; TG(i-17:0/18:1(9Z)/18:3(9Z,12Z,15Z)); Water; alpha-Linolenoyl-CoA

## Steps
1. NADH + Dihydroxyacetone phosphate + Hydrogen Ion => NAD + Glycerol 3-phosphate; catalyst: Glycerol-3-phosphate dehydrogenase [NAD(+)], cytoplasmic (gpdh-2)
2. Isoheptadecanoyl-CoA + Glycerol 3-phosphate => Coenzyme A + LPA(i-17:0/0:0); catalyst: Probable glycerol-3-phosphate acyltransferase, mitochondrial (acl-6)
3. Transport: LPA(i-17:0/0:0) [Mitochondrial Outer Membrane] => LPA(i-17:0/0:0) [Endoplasmic Reticulum Membrane]
4. LPA(i-17:0/0:0) + Oleoyl-CoA => Coenzyme A + PA(i-17:0/18:1(9Z)); catalyst: Putative 1-acyl-sn-glycerol-3-phosphate acyltransferase acl-1 (acl-1)
5. Water + PA(i-17:0/18:1(9Z)) => DG(i-17:0/18:1(9Z)/0:0) + Phosphate; catalyst: LiPIN (Mammalian lipodystrophy associated) homolog (lpin-1)
6. DG(i-17:0/18:1(9Z)/0:0) + alpha-Linolenoyl-CoA => Coenzyme A + TG(i-17:0/18:1(9Z)/18:3(9Z,12Z,15Z)); catalyst: O-acyltransferase (mboa-2)

## Linked pathways
Glycolysis via Dihydroxyacetone phosphate

Pathway: De Novo Triacylglycerol Biosynthesis TG(i-17:0/18:1(9Z)/18:3(9Z,12Z,15Z)) (SMP0085978, PW086997)